One subsystem of Path2Models BMID000000141345, a genome-scale metabolic model of Rickettsia rickettsii (strain Iowa): 11 reactions and 11 genes.
The model assigns no subsystems; reactions are grouped by the KEGG pathway of their KEGG reaction, so a group may be only a fragment of its pathway. Arrows are two-way because the pipeline did not curate directions.

- H(+) + glycine + succinyl-CoA(5-) ⇌ CoA + CO(2) + 5-aminolevulinate in the intracellular. succinyl-CoA:glycine C-succinyltransferase (decarboxylating) (EC 2.3.1.37), encoded by RrIowa_1528.
- H(+) + 2 H2O + porphobilinogen(1-) ⇌ 2 5-aminolevulinate in the intracellular. 5-aminolevulinate hydro-lyase (adding 5-aminolevulinate and cyclizing; porphobilinogen-forming) (EC 4.2.1.24), encoded by RrIowa_0945.
- 2 CO(2) + 2 5'-deoxyadenosine + protoporphyrinogen(2-) + 2 L-methionine zwitterion ⇌ 2 S-adenosyl-L-methionine + coproporphyrinogen III(4-) in the intracellular. coproporphyrinogen-III:S-adenosyl-L-methionine oxidoreductase(decarboxylating) (EC 1.3.99.22), encoded by RrIowa_0271 or RrIowa_1598.
- 2 H(+) + dioxygen + coproporphyrinogen III(4-) ⇌ 2 CO(2) + 2 H2O + protoporphyrinogen(2-) in the intracellular. Coproporphyrinogen:oxygen oxidoreductase(decarboxylating) (EC 1.3.3.3), encoded by RrIowa_1598 or RrIowa_0271.
- 4 H(+) + uroporphyrinogen III(8-) ⇌ 4 CO(2) + coproporphyrinogen III(4-) in the intracellular. Uroporphyrinogen-III carboxy-lyase (EC 4.1.1.37), encoded by RrIowa_1604.
- 4 H(+) + uroporphyrinogen I ⇌ 4 CO(2) + coproporphyrinogen I in the intracellular. Uroporphyrinogen I carboxy-lyase (EC 4.1.1.37), encoded by RrIowa_1604.
- H2O + heme b + Farnesyl diphosphate ⇌ diphosphate(3-) + ferroheme o in the intracellular. protoheme IX farnesyltransferase (EC 2.5.1.-), encoded by RrIowa_0560.
- ferroheme o ⇌ heme a in the intracellular. R07412, encoded by RrIowa_0412.
- ATP + L-glutamate + tRNA(Glu) ⇌ diphosphate(3-) + AMP + L-glutamyl-tRNA(Glu) in the intracellular. L-glutamate:tRNA(Glu) ligase (AMP-forming) (EC 6.1.1.17, 6.1.1.24), encoded by RrIowa_0535 or RrIowa_1141.
- 2 H(+) + heme b ⇌ Fe(2+) + Protoporphyrin in the intracellular. protoheme ferro-lyase (protoporphyrin-forming) (EC 4.99.1.1), encoded by RrIowa_1603.
- H2O + 4 porphobilinogen(1-) ⇌ 4 NH4(+) + preuroporphyrinogen(8-) in the intracellular. porphobilinogen:(4-[2-carboxyethyl]-3-[carboxymethyl]pyrrol-2-yl)methyltransferase (hydrolysing) (EC 2.5.1.61, 4.2.1.24, 4.3.1.8), encoded by RrIowa_0898.

Genes: RrIowa_1528, RrIowa_0271, RrIowa_1598, RrIowa_0560, RrIowa_1603, RrIowa_1604, RrIowa_0898, RrIowa_0945, RrIowa_0535, RrIowa_1141, RrIowa_0412

Subsystem: Porphyrin and chlorophyll metabolism